Organism: Homo sapiens
Category: Metabolic

## Description
A triglyceride (TG, triacylglycerol, TAG, or triacylglyceride) is an ester derived from glycerol and three fatty acids. Triglycerides are the main constituents of body fat in humans and other animals, as well as vegetable fat. They are also present in the blood to enable the bidirectional transference of adipose fat and blood glucose from the liver, and are a major component of human skin oils. (Wikipedia) De novo biosynthesis of triglycerides is also known as the phosphatidic acid pathway, and it is mainly associated with the liver and adipose tissue. All membrane-localized enzymes are coloured dark green in the image. First, dihydroxyacetone phosphate (or glycerone phosphate) from glycolysis is used by the cytosolic enzyme glycerol-3-phosphate dehydrogenase [NAD(+)] to synthesize sn-glycerol 3-phosphate. Second, the mitochondrial outer membrane enzyme glycerol-3-phosphate acyltransferase esterifies an acyl-group to the sn-1 position of sn-glycerol 3-phosphate to form 1-acyl-sn-glycerol 3-phosphate (lysophosphatidic acid or LPA). The next three steps are localized to the endoplasmic reticulum membrane. The enzyme 1-acyl-sn-glycerol-3-phosphate acyltransferase converts LPA into phosphatidic acid (1,2-diacyl-sn-glycerol 3-phosphate) by esterifying an acyl-group to the sn-2 position of the glycerol backbone. Next, magnesium-dependent phosphatidate phosphatase catalyzes the conversion of phosphatidic acid into diacylglycerol. Last, the enzyme diacylglycerol O-acyltransferase synthesizes triacylglycerol from diacylglycerol and a fatty acyl-CoA.

## Proteins
Glycerol-3-phosphate acyltransferase 1, mitochondrial (GPAM, Q9HCL2); Glycerol-3-phosphate dehydrogenase [NAD(+)], cytoplasmic (GPD1, P21695); 1-acyl-sn-glycerol-3-phosphate acyltransferase alpha (AGPAT1, Q99943); Diacylglycerol O-acyltransferase 1 (DGAT1, O75907); Phosphatidate phosphatase LPIN1 (LPIN1, Q14693)

## Metabolites
Anteisopentacosanoyl-CoA; Coenzyme A; DG(a-25:0/20:0/0:0); Dihydroxyacetone phosphate; Eicosanoyl-CoA; Glycerol 3-phosphate; Hydrogen Ion; LPA(a-25:0/0:0); NAD; NADH; Nonadecanoyl-CoA; PA(a-25:0/20:0); Phosphate; TG(a-25:0/20:0/19:0); Water

## Reactions
1. NADH + Dihydroxyacetone phosphate + Hydrogen Ion => NAD + Glycerol 3-phosphate; enzyme: Glycerol-3-phosphate dehydrogenase [NAD(+)], cytoplasmic (GPD1)
2. Anteisopentacosanoyl-CoA + Glycerol 3-phosphate => Coenzyme A + LPA(a-25:0/0:0); enzyme: Glycerol-3-phosphate acyltransferase 1, mitochondrial (GPAM)
3. Eicosanoyl-CoA + LPA(a-25:0/0:0) => Coenzyme A + PA(a-25:0/20:0); enzyme: 1-acyl-sn-glycerol-3-phosphate acyltransferase alpha (AGPAT1)
4. Water + PA(a-25:0/20:0) => DG(a-25:0/20:0/0:0) + Phosphate; enzyme: Phosphatidate phosphatase LPIN1 (LPIN1)
5. Nonadecanoyl-CoA + DG(a-25:0/20:0/0:0) => Coenzyme A + TG(a-25:0/20:0/19:0); enzyme: Diacylglycerol O-acyltransferase 1 (DGAT1)

## Linked pathways
Glycolysis via Dihydroxyacetone phosphate

## References
PMID 18238778, PMID 21873652, PMID 16214399, PMID 8944226, PMID 24549054, PMID 7772607, PMID 14702039, PMID 17974005

Pathway: De Novo Triacylglycerol Biosynthesis TG(a-25:0/20:0/19:0) (SMP0039004, PW039908)